A KEGG organism pathway
Organism: Brucella abortus A13334 (Prokaryotes > Bacteria > Alphaproteobacteria > Brucella)
The steps and any description are KEGG's general ones. This genome's genes are matched to them by orthology.

Genes:
BAA13334_I02460: Outer membrane efflux protein [K12340]
BAA13334_I01863: SecD/SecF family protein-export membrane protein [K12257]
BAA13334_I02548: protein-export membrane protein SecD [K12257]
BAA13334_I01983: preprotein translocase, SecE subunit [K03073]
BAA13334_I02160: preprotein translocase, SecG subunit [K03075]
BAA13334_I02033: preprotein translocase, SecY subunit [K03076]
BAA13334_I02549: preprotein translocase, YajC subunit [K03210]
BAA13334_II01750: preprotein translocase YidC subunit [K03217]
BAA13334_I00879: preprotein translocase, SecA subunit [K03070; EC 7.4.2.8]
BAA13334_I00897: signal recognition particle receptor [K03110]
BAA13334_I00677: protein-export protein SecB [K03071]
BAA13334_I01064: signal recognition particle protein [K03106; EC 3.6.5.4]
BAA13334_I02564: sec-independent protein translocase TatA [K03116]
BAA13334_I02562: sec-independent translocase [K03117]
BAA13334_I02560: sec-independent protein translocase TatC [K03118]
BAA13334_II00316: type IV secretion system protein VirB1 [K03194]
BAA13334_II00315: hypothetical protein [K03197]
BAA13334_II00314: type IV secretion system protein virB3 [K03198]
BAA13334_II00311: type IV secretion system protein VirB5 [K03200]
BAA13334_II00306: Type IV secretion system CagX conjugation protein [K03204]
BAA13334_II00309: type IV secretion system protein virB6 [K03201]
BAA13334_II00307: VirB8 [K03203]
BAA13334_II00305: type IV secretion system protein virB10 [K03195]
BAA13334_II00313: type IV secretion system protein VirB4 [K03199; EC 7.4.2.8]
BAA13334_II00302: P-type DNA transfer ATPase VirB11 [K03196; EC 7.4.2.8]

Name of this pathway: Bacterial secretion system - Brucella abortus A13334
KEGG pathway baa03070
Class: Environmental Information Processing > Membrane transport
